NbombycisCQ1 (maureencarey/paradigm), a genome-scale metabolic model of an organism or community that the file does not name: subsystems with one or two reactions
The model file names no subsystems; reactions are grouped by the subsystem or pathway that their identifiers have in BiGG, VMH, KEGG or MetaCyc, so a group may be only a fragment of its pathway.

Alternate Carbon
1. Trans-aconitate methyltransferase (ACONMT), EC 2.1.1.144
   Trans-Aconitate + S-Adenosyl-L-methionine => E-3-carboxy-2-pentenedioate 6-methyl ester + S-Adenosyl-L-homocysteine  (cytosol)
   Genes: NBO_10g0045-t26_1-p1

Biomass and maintenance functions
1. Nucleoside-triphosphatase (ATP) (NTP1), EC 3.6.4.11, 3.6.3.27, 3.6.4.2, 3.6.3.15, 3.6.4.4, 3.6.3.12, 3.6.3.20, 3.6.4.9, 3.6.3.25, 3.6.3.28, 3.6.3.22, 3.6.3.5, 3.6.3.37, 3.6.3.50, 3.6.3.51, 3.6.3.6, 3.6.3.7, 3.6.4.12, 3.6.3.46, 3.6.4.3, 3.6.4.6, 3.6.3.1, 3.6.3.9, 3.6.3.19, 3.6.3.39, 3.6.3.54, 3.6.4.10, 3.6.1.3, 3.6.4.8, 3.6.3.38, 3.6.3.26, 3.6.3.3, 3.6.3.2, 3.6.3.23, 3.6.3.21, 3.6.3.29, 3.6.3.42, 3.6.3.17, 3.6.3.40, 3.6.3.32, 3.6.3.43, 3.6.3.47, 3.6.3.30, 3.6.3.31, 3.6.3.44, 3.6.3.4, 3.6.1.8, 3.6.3.48, 3.6.3.53, 3.6.4.1, 3.6.3.8, 3.6.4.5, 3.6.3.18, 3.6.3.24, 3.6.1.5, 3.6.3.36, 3.6.3.14, 3.6.3.34, 3.6.3.41, 3.6.3.35, 3.6.4.7, 3.6.3.33, 3.6.3.52, 3.6.4.13, 3.6.3.10, 3.6.3.11, 3.6.3.16, 3.6.1.15, 3.6.3.49
   ATP + H2O => ADP + H+ + Phosphate  (cytosol)
   Genes: NBO_1084g0001-t26_1-p1 or NBO_20g0014-t26_1-p1 or NBO_360g0008-t26_1-p1 or NBO_377g0003-t26_1-p1 or NBO_74g0005-t26_1-p1
2. ATP maintenance requirement (ATPM), EC 3.6.4.11, 3.6.3.27, 3.6.4.2, 3.6.3.15, 3.6.4.4, 3.6.3.12, 3.6.3.20, 3.6.4.9, 3.6.3.25, 3.6.3.28, 3.6.3.22, 3.6.3.5, 3.6.3.37, 3.6.3.50, 3.6.3.51, 3.6.3.6, 3.6.3.7, 3.6.4.12, 3.6.3.46, 3.6.4.3, 3.6.4.6, 3.6.3.1, 3.6.3.9, 3.6.3.19, 3.6.3.39, 3.6.3.54, 3.6.4.10, 3.6.1.3, 3.6.4.8, 3.6.3.38, 3.6.3.26, 3.6.3.3, 3.6.3.2, 3.6.3.23, 3.6.3.21, 3.6.3.29, 3.6.3.42, 3.6.3.17, 3.6.3.40, 3.6.3.32, 3.6.3.43, 3.6.3.47, 3.6.3.30, 3.6.3.31, 3.6.3.44, 3.6.3.4, 3.6.1.8, 3.6.3.48, 3.6.3.53, 3.6.4.1, 3.6.3.8, 3.6.4.5, 3.6.3.18, 3.6.3.24, 3.6.1.5, 3.6.3.36, 3.6.3.14, 3.6.3.34, 3.6.3.41, 3.6.3.35, 3.6.4.7, 3.6.3.33, 3.6.3.52, 3.6.4.13, 3.6.3.10, 3.6.3.11, 3.6.3.16, 3.6.1.15, 3.6.3.49
   ATP + H2O => ADP + H+ + Phosphate  (cytosol)

Aminosugars metabolism
1. N acetylglucosamine 6 phosphate synthase (ACGAM6PS), EC 2.3.1.4
   Acetyl-CoA + D-Glucosamine 6-phosphate => N-Acetyl-D-glucosamine 6-phosphate + CoA + H+  (cytosol)
   Genes: NBO_22g0007-t26_1-p1
2. Phosphoacetylglucosamine mutase (ACGAMPM), EC 5.4.2.3
   N-Acetyl-D-glucosamine 6-phosphate => N-Acetyl-D-glucosamine 1-phosphate  (cytosol)
   Genes: NBO_626g0003-t26_1-p1

Arabinose Metabolism
1. D arabinose 1 dehydrogenase  NADP (ARAB1D2), EC 1.1.1.117
   D Arabinose + NADP+ => D Arabinono 1 4 lactone + H+ + NADPH  (cytosol)
   Genes: NBO_66g0028-t26_1-p1
2. ARAB1D1, EC 1.1.1.116, 1.1.1.117
   D Arabinose + NAD+ => D Arabinono 1 4 lactone + H+ + NADH  (cytosol)
   Genes: NBO_66g0028-t26_1-p1

Sterol Biosynthesis
1. Hydroxymethylglutaryl CoA reductase (HMGCOAR), EC 1.1.1.34
   CoA + R Mevalonate + 2 NADP+ => 2 H+ + Hydroxymethylglutaryl CoA + 2 NADPH  (cytosol)
   Genes: NBO_10g0007-t26_1-p1
2. Diphosphomevalonate decarboxylase (DPMVD), EC 4.1.1.33
   R 5 Diphosphomevalonate + ATP => ADP + CO2 + Isopentenyl diphosphate + Phosphate  (cytosol)
   Genes: NBO_489g0001-t26_1-p1 or NBO_489g0002-t26_1-p1

Teichoic acid biosynthesis
1. Glycerol-3-phosphate cytidylyltransferase (G3PCT), EC 2.7.7.39
   CTP + Glycerol 3-phosphate + H+ => CDPglycerol + Diphosphate  (cytosol)
   Genes: NBO_20g0011-t26_1-p1

Raffinose Metabolism
1. Raffinose hydrolyzing enzyme (RAFH), EC 3.2.1.26
   H2O + Raffinose => D-Fructose + Melibiose  (cytosol)
   Genes: NBO_213g0001-t26_1-p1

Gluconeogenesis
1. Pyruvate dehydrogenase (lipoamide) (PDHa), EC 1.2.4.1
   H+ + Lipoamide + Pyruvate => S-Acetyldihydrolipoamide + CO2  (cytosol)
   Genes: NBO_32g0044-t26_1-p1

Aromatic Acid Breakdown
1. Phenylacetyl CoA oxygenase/reductase (3PHACOAOR)
   Hydrogen + O2 + Phenylacetyl-CoA => 2 3 Dihydroxy 2 3 dihydrophenylacetyl CoA  (cytosol)
   Genes: (NBO_157g0001-t26_1-p1 and NBO_157g0002-t26_1-p1) or NBO_157g0002-t26_1-p1

ATP-driven transport
1. L-arginine transport via ABC system (ARGabc), EC 3.6.3.21
   L-Arginine [extracellular space] + ATP [cytosol] + H2O [cytosol] => ADP [cytosol] + L-Arginine [cytosol] + H+ [cytosol] + Phosphate [cytosol]
   Genes: NBO_451g0004-t26_1-p1
2. L-threonine transport via ABC system (THRabc)
   ATP [cytosol] + H2O [cytosol] + L-Threonine [extracellular space] => ADP [cytosol] + H+ [cytosol] + Phosphate [cytosol] + L-Threonine [cytosol]

Amino sugar and nucleotide sugar metabolism
1. D-glucosamine-6-phosphate aminohydrolase (ketol isomerizing) (G6PDA_1), EC 3.5.99.6
   D-Glucosamine 6-phosphate + H2O => Beta-D-Fructose 6-phosphate + Ammonium  (cytosol)
   Genes: NBO_19g0023-t26_1-p1
2. L-glutamine:D-fructose-6-phosphate isomerase (deaminating) (GF6PTA_1), EC 2.6.1.16
   Beta-D-Fructose 6-phosphate + L-Glutamine => D-Glucosamine 6-phosphate + L-Glutamate  (cytosol)
   Genes: NBO_374g0007-t26_1-p1 or NBO_576g0005-t26_1-p1

Drug metabolism - other enzymes
1. Cytochrome P-450 reductase, cytosol (CYTP450R), EC 1.6.2.4
   Oxidized flavoprotein (cytochrome P-450) + H+ + NADPH => Reduced flavoprotein (cytochrome P-450) + NADP+  (cytosol)
   Genes: NBO_423g0001-t26_1-p1

Fatty Acid Degradation
1. Fatty acid  CoA ligase  octadecanoate (FACOAL180_2), EC 6.2.1.3
   ATP + CoA + Octadecanoate (n-C18:0) => AMP + Diphosphate + Stearyl CoA n C180CoA  (cytosol)
   Genes: NBO_62gi001-t26_1-p1
2. Fatty acid  CoA ligase  tetradecanoate (FACOAL140)
   ATP + CoA + Tetradecanoate (n-C14:0) => AMP + Diphosphate + Tetradecanoyl-CoA (n-C14:0CoA)  (cytosol)
   Genes: NBO_62gi001-t26_1-p1

Benzoate degradation
1. 3-oxoadipyl-CoA thiolase (3OXCOAT), EC 2.3.1.174, 2.3.1.16
   CoA + 3-Oxoadipyl-CoA => Acetyl-CoA + Succinyl-CoA  (cytosol)
   Genes: NBO_511g0002-t26_1-p1 or NBO_66g0040-t26_1-p1

Glycine and Serine Metabolism
1. Glycine hydroxymethyltransferase, reversible (GHMT2r), EC 2.1.2.1
   L-Serine + 5,6,7,8-Tetrahydrofolate <=> Glycine + H2O + 5,10-Methylenetetrahydrofolate  (cytosol)
2. Glycine C-acetyltransferase (GLYAT), EC 2.3.1.29, 2.3.1.37
   Acetyl-CoA + Glycine => L-2-Amino-3-oxobutanoate + CoA  (cytosol)
   Genes: NBO_111g0002-t26_1-p1 or NBO_53g0016-t26_1-p1 or NBO_602gi001-t26_1-p1

ROS Detoxification
1. Superoxide dismutase (SPODM), EC 1.15.1.1
   2 H+ + 2 Superoxide anion => Hydrogen peroxide + O2  (cytosol)
   Genes: NBO_469g0002-t26_1-p1 or NBO_4g0001-t26_1-p1 or NBO_4g0002-t26_1-p1

Cofactor and Prosthetic Group Metabolism
1. Hydrogen peroxide reductase (thioredoxin) (THIORDXi), EC 1.11.1.16
   Hydrogen peroxide + Reduced thioredoxin => 2 H2O + Oxidized thioredoxin  (cytosol)
   Genes: NBO_10g0070-t26_1-p1 or NBO_1254g0002-t26_1-p1 or NBO_269g0001-t26_1-p1 or NBO_4g0063-t26_1-p1 or NBO_85g0009-t26_1-p1

Pentose and glucuronate interconversions
1. Arabinose reductase (ARABR), EC 1.1.1.2, 1.1.1.21
   L-Arabinose + H+ + NADPH => L Arabinitol + NADP+  (cytosol)
   Genes: NBO_66g0028-t26_1-p1 or NBO_66g0029-t26_1-p1

Riboflavin metabolism
1. 2 5 diamino 6 ribitylamino 4 3H  pyrimidinone 5  phosphate deaminase (DRTPPD)
   2 5 diamino 6 ribitylamino 4 3H pyrimidinone 5 phosphate + H2O + H+ => 5-Amino-6-(5'-phosphoribitylamino)uracil + Ammonium  (cytosol)
   Genes: NBO_53g0022-t26_1-p1

Cholesterol metabolism
1. Hydroxymethylglutaryl CoA synthase (HMGCOAS), EC 2.3.3.10
   CoA + H+ + Hydroxymethylglutaryl CoA => Acetoacetyl-CoA + Acetyl-CoA + H2O  (cytosol)
   Genes: NBO_69g0018-t26_1-p1

Xylose Metabolism
1. Xylose reductase (XYLR), EC 1.1.1.21, 1.1.1.307
   H+ + NADPH + D-Xylose => NADP+ + Xylitol  (cytosol)
   Genes: NBO_66g0029-t26_1-p1

ARG transport
1. Arginine/ornithine antiporter (ARGORNt7)
   L-Arginine [extracellular space] + Ornithine [cytosol] => L-Arginine [cytosol] + Ornithine [extracellular space]
   Genes: NBO_488g0002-t26_1-p1

Aromatic Compounds Degradation, B Ketoadipate pathway
1. Muconate cycloisomerase (MUCCYCI), EC 5.5.1.1
   Cis,cis-Muconate + H+ => Mucolactone  (cytosol)
   Genes: NBO_121g0001-t26_1-p1

Pyrimidine metabolism
1. Nucleoside-triphosphatase (UTP) (NTP7), EC 3.6.1.39, 3.6.1.5, 3.6.1.15
   H2O + UTP => H+ + Phosphate + UDP  (cytosol)
   Genes: NBO_360g0008-t26_1-p1
2. Pyruvate kinase(5) (PYK5), EC 2.7.1.40
   H+ + IDP + Phosphoenolpyruvate => ITP + Pyruvate  (cytosol)
   Genes: NBO_111g0006-t26_1-p1

Starch and sucrose metabolism
1. Alpha,alpha-trehalase (TREHe), EC 3.2.1.28
   H2O + Trehalose => 2 D-Glucose  (extracellular space)
   Genes: NBO_2g0092-t26_1-p1
2. UDPglucose:D-glucose-6-phosphate 1-alpha-D-glucosyltransferase (UG6PGT), EC 2.4.1.15
   Alpha-D-glucose 6 phosphate + UDPglucose => H+ + Alpha,alpha'-Trehalose 6-phosphate + UDP  (cytosol)
   Genes: NBO_655gi001-t26_1-p1

Energy Metabolism
1. ATP synthase (10 protons for three ATP) (ATPS10_3)
   3 ADP [cytosol] + 10 H+ [extracellular space] + 3 Phosphate [cytosol] => 3 ATP [cytosol] + 3 H2O [cytosol] + 7 H+ [cytosol]
   Genes: NBO_63g0023-t26_1-p1

Carbohydrates and related molecules
1. Arabinose reductase (ARABRr), EC 1.1.1.2, 1.1.1.21
   L-Arabinose + H+ + NADPH => L Arabinitol + NADP+  (cytosol)
   Genes: NBO_66g0028-t26_1-p1

Phosphate and sulfur
1. Sulfite reductase  NADPH2 (SULR_1), EC 1.8.1.2
   3 H2O + Hydrogen sulfide + 3 NADP+ => 4 H+ + 3 NADPH + Sulfite  (cytosol)
   Genes: NBO_423g0001-t26_1-p1

Complex Alcohol Metabolism
1. Aldehyde dehydrogenase  2 methylbutanol  NADP (ALCD22yi), EC 1.1.1.2, 1.1.1.21
   2 methylbutyraldehyde + H+ + NADPH => 2 methyl 1 butanol + NADP+  (cytosol)
   Genes: NBO_66g0029-t26_1-p1

Other Amino Acid Metabolism
1. Glycylpeptide N tetradecanoyltransferase (GLPT), EC 2.3.1.97
   Glycylpeptide + Tetradecanoyl-CoA (n-C14:0CoA) => CoA + N Tetradecanoylglycylpeptide  (cytosol)
   Genes: NBO_32g0013-t26_1-p1

Phospholipid Metabolism
1. Phospholipase B  phosphatidylcholine   yeast specific (PLBPC_SC)
   H2O + 0.005 Phosphatidylcholine yeast specific => 0.02 Decanoate (n-C10:0) + 0.06 Dodecanoate (n-C12:0) + 0.5 Sn-Glycero-3-phosphocholine + H+ + 0.27 Hexadecanoate (n-C16:0) + 0.17 Hexadecenoate (n-C16:1) + 0.05 Octadecanoate (n-C18:0) + 0.24 Octadecenoate (n-C18:1) + 0.09 Octadecadienoate n C182 + 0.1 Tetradecanoate (n-C14:0)  (cytosol)
   Genes: NBO_76g0020-t26_1-p1

Sphingolipid metabolism
1. Serine C palmitoyltransferase (SERPT), EC 2.3.1.50
   H+ + Palmitoyl-CoA (n-C16:0CoA) + L-Serine => 3 Dehydrosphinganine + CO2 + CoA  (cytosol)
   Genes: (NBO_111g0002-t26_1-p1 and NBO_53g0016-t26_1-p1) or NBO_53g0016-t26_1-p1

Lipid & Cell Wall Metabolism
1. CDP-Diacylglycerol synthetase (Saureus) (DASYN_SA)
   CTP + H+ + 0.02 Phosphatidate (Saureus) => 0.02 CDPdiacylglycerol (Saureus) + Diphosphate  (cytosol)
   Genes: NBO_441g0006-t26_1-p1

Glycine, serine and threonine metabolism
1. 2-Oxobutanoate dehydrogenase, cytosolic (OBDHc)
   2-Oxobutanoate + CoA + NAD+ => CO2 + NADH + Propanoyl-CoA  (cytosol)
   Genes: NBO_32g0044-t26_1-p1 and NBO_55g0005-t26_1-p1

Phenylalanine metabolism
1. Phenylacetyl-CoA oxygenase/reductase (PHACOAOR)
   Hydrogen + O2 + Phenylacetyl-CoA => 1,2-Dihydroxy-1,2-dihydrophenylacetyl-CoA  (cytosol)
   Genes: NBO_157g0001-t26_1-p1 and NBO_157g0002-t26_1-p1

Nitrite metabolism
1. NTRARz
   Nitrate + Reduced thioredoxin => H2O + Nitrite + Oxidized thioredoxin  (cytosol)
   Genes: NBO_85g0009-t26_1-p1

Arginine and proline metabolism
1. Aminopeptidase (pro-gly) (AMPTASEPG)
   H2O + L-Prolinylglycine => Glycine + L-Proline  (cytosol)
   Genes: NBO_41g0003-t26_1-p1 or NBO_508g0010-t26_1-p1
2. Putrescine Transaminase (PTRCTA), EC 2.6.1.29, 2.6.1.82
   2-Oxoglutarate + Putrescine => 4-Aminobutanal + L-Glutamate  (cytosol)
   Genes: NBO_240g0001-t26_1-p1

Anaplerotic Reactions
1. Inorganic diphosphatase (PPA), EC 3.6.1.1
   H2O + Diphosphate => H+ + 2 Phosphate  (cytosol)
   Genes: NBO_69g0011-t26_1-p1

Lipid Metabolism
1. 3-Methyl-2-oxopentanoate:lipoamide oxidoreductase(decarboxylating and acceptor-2-methylpropanoylating) (3M2OPLOXRD), EC 1.2.4.4
   (S)-3-Methyl-2-oxopentanoate + H+ + Lipoamide => S-(2-Methylbutanoyl)-dihydrolipoamide + CO2  (cytosol)
   Genes: NBO_32g0044-t26_1-p1

Translation
1. Pseudouridylate synthase (PSUDS)
   2 H+ + Alpha-D-Ribose 5-phosphate + Uracil => H2O + Pseudouridine 5 phosphate C9H11N2O9P  (cytosol)
   Genes: NBO_53g0022-t26_1-p1

Central Metabolism
1. Glycerol-3-phosphate dehydrogenase (FAD) (G3PD), EC 1.1.99.5, 1.1.5.3
   FAD + Glycerol 3-phosphate => Dihydroxyacetone phosphate + FADH2  (cytosol)
   Genes: NBO_84g0004-t26_1-p1
2. Pyruvate,phosphate dikinase. (PPDK), EC 2.7.9.1
   ATP + Phosphate + Pyruvate => AMP + H+ + Phosphoenolpyruvate + Diphosphate  (cytosol)

Thiamin Biosynthesis
1. THZSN
   L-Cysteine + 1-deoxy-D-xylulose + L-Tyrosine => 4-Hydroxy-benzyl alcohol + 4-Methyl-5-(2-hydroxyethyl)-thiazole + CO2 + H2O + H+ + Ammonium + Pyruvate  (cytosol)
   Genes: NBO_673g0001-t26_1-p1

Aromatic Compound degradation
1. Oxopimelylcoa:glutarylcoa acyltransferase (OGCOAAT), EC 2.3.1.16
   3-Oxopimeloyl-CoA + CoA => Acetyl-CoA + Glutaryl-CoA mitochondria + 5 H+  (cytosol)
   Genes: NBO_511g0002-t26_1-p1

N-Glycan biosynthesis
1. Dolichyl-phosphate beta-D-mannosyltransferase (DOLPMT)
   Dolichol phosphate C15H27O4P + GDP-D-mannose => Dolichyl phosphate D mannose + GDP  (cytosol)
   Genes: NBO_73g0006-t26_1-p1

Alternate Carbon, Butanediol Metabolism
1. Acetoin dehydrogenase (ACTD2)
   R Acetoin + CoA + NAD+ => Acetaldehyde + Acetyl-CoA + H+ + NADH  (cytosol)
   Genes: (NBO_32g0044-t26_1-p1 and NBO_55g0005-t26_1-p1) or NBO_610g0003-t26_1-p1

Selenoamino acid metabolism
1. Selenite:ferredoxin oxidoreductase, cytosol (SELTORc), EC 1.8.7.1
   6 Reduced ferredoxin + Selenite => 6 Oxidized ferredoxin + 3 H2O + 6 H+ + Selenide  (cytosol)

Pyruvate metabolism;Glyoxylate metabolism
1. (FeFe)-hydrogenase, cytoplasm (HYDA), EC 1.12.7.2, 1.12.99.-
   2 Reduced ferredoxin => 2 Oxidized ferredoxin + Hydrogen + 2 H+  (cytosol)

Redox Metabolism
1. CYTBD2
   2 H+ [cytosol] + Menaquinol 8 [cytosol] + 0.5 O2 [cytosol] => H2O [cytosol] + 2 H+ [extracellular space] + Menaquinone 8 [cytosol]

Glycolysis/Gluconeogensis/Butanoate metabolism
1. Acetolactate synthase (step 1) (ACLSa)
   H+ + Pyruvate + Thiamine diphosphate => 2-(alpha-Hydroxyethyl)thiamine diphosphate + CO2  (cytosol)

Channel-type facilitator
1. Potassium transport out via proton antiport (Kt3r)
   H+ [extracellular space] + Potassium [cytosol] => H+ [cytosol] + Potassium [extracellular space]

Amino acids and related molecules
1. Gamma glutamyltransferase (GGTAe2), EC 3.4.19.13
   Reduced glutathione + H2O => Cys Gly + L-Glutamate  (extracellular space)

TCA cycle
1. Pyruvate carboxylase (PC), EC 6.4.1.1
   ATP + Bicarbonate + Pyruvate => ADP + H+ + Oxaloacetate + Phosphate  (cytosol)

Vitamin B6 metabolism
1. Pyridoxamine-pyruvic transaminase (PDYXPT_c)
   Pyridoxamine + Pyruvate => L-Alanine + Pyridoxal  (cytosol)
2. Pyridoxamine:oxygen oxidoreductase (deaminating) (PYDXO_1), EC 1.4.3.5
   H2O + O2 + Pyridoxamine => Hydrogen peroxide + Ammonium + Pyridoxal  (cytosol)

Lysine metabolism
1. 2 aminoadipate transaminase (AATA), EC 2.6.1.39
   2 Oxoadipate + L-Glutamate => L 2 Aminoadipate + 2-Oxoglutarate  (cytosol)

Pyridoxine Metabolism
1. Pyridoxal oxidase (PYDXO), EC 1.4.3.5
   2 H2O + Ammonium + 0.5 O2 + Pyridoxal => 2 Hydrogen peroxide + Pyridoxamine  (cytosol)

Glucan Metabolism
1. Glucan hydrolysis by beta-1,4- and beta-1,3 glucosidase (GLS2)
   Beta-1,3/1,4-glucan (Barley, n=6, Glc beta1->3,4 Glc) + 5 H2O => 6 D-Glucose  (cytosol)

Citric Acid Cycle
1. Citrate synthase (CS), EC 2.3.3.1, 2.3.3.3, 2.3.3.16
   Acetyl-CoA + H2O + Oxaloacetate => Citrate + CoA + H+  (cytosol)

Sulfur metabolism
1. Metanesulfonate reductase  NADPH2 (MSULR), EC 1.8.2.2
   Methanethiol + 3 H2O + 3 NADP+ => 4 H+ + Methanesulfonate + 3 NADPH  (cytosol)
2. Sulfite oxidase (SULO), EC 1.8.3.1
   H2O + O2 + Sulfite => Hydrogen peroxide + H+ + Sulfate  (cytosol)

Pyruvate Met
1. Acylphosphatase (2) (ACYP_2), EC 3.6.1.7
   Acetyl phosphate + H2O => Acetate + H+ + Phosphate  (cytosol)

Inorganic Ion Transport and Metabolism
1. FMNH2-dependent monooxygenase (methanesulfonate) (FDMO2), EC 1.14.14.5, 1.14.14.34
   Reduced FMN + Methanesulfonate + O2 => Formaldehyde + FMN + H2O + H+ + Sulfite  (cytosol)

Butanoate metabolism
1. HCO3 equilibration reaction (HCO3E), EC 4.2.1.1
   CO2 + H2O => H+ + Bicarbonate  (cytosol)

Nitrogen metabolism
1. Glycine cleavage system, cytosol (GLYCL_2), EC 2.1.2.10, 1.8.1.4, 1.4.4.2
   CO2 + 5,10-Methylenetetrahydrofolate + NADH + Ammonium => Glycine + NAD+ + 5,6,7,8-Tetrahydrofolate  (cytosol)

One carbon pool by folate
1. Fldact (FldAct)
   Formaldehyde + 5,6,7,8-Tetrahydrofolate => H2O + 5,10-Methylenetetrahydrofolate  (cytosol)

Calvin cycle/Pentose phosphate pathway
1. Phosphoketolase (fructose-6-phosphate utilizing) (PKETF)
   D-Fructose 6-phosphate + Phosphate => Acetyl phosphate + D-Erythrose 4-phosphate + H2O  (cytosol)